AGORA2 Campylobacter coli 86119: Bile acid metabolism
Organism: Campylobacter coli 86119
4 reactions and 2 genes.

1. 7alpha,12alpha-dihydroxy-3-oxochol-4-enoate hydro-lyase (DHOCEHL)
   7alpha,12alpha-Dihydroxy-3-oxochol-4-enoate <=> H2O + 12alpha-Hydroxy-3-oxochola-4,6-dienoate  (cytosol)
   Genes: eno

2. Glycodeoxycholate hydrolysis by bile salt hydrolase (EC 3.5.1.24), periplasmatic (GDCABSHepp)
   Glycodeoxycholic Acid + H2O => deoxycholic acid + Glycine + H+  (periplasm)

3. rxn03289 (HC01459OR)
   3alpha,7alpha,12alpha,24-Tetrahydroxy-5beta-cholestanoyl-CoA + NAD+ <=> 3alpha,7alpha,12alpha-trihydroxy-24-oxo-5beta-cholestan-26-oyl-CoA(4-) + H+ + NADH  (cytosol)
   Genes: WP_002792712.1

4. Taurodeoxycholate hydrolysis by bile salt hydrolase (EC 3.5.1.24), periplasmatic (TDCABSHepp)
   H2O + Taurodeoxycholic acid => deoxycholic acid + Taurine  (periplasm)